Pantothenate and CoA biosynthesis in Nocardia paucivorans NBRC 100373
Subsystem of 1206734.4 (emmamglass/ProbioticsAndWomensHealth), a genome-scale metabolic model of Nocardia paucivorans NBRC 100373. It holds 12 reactions and 15 genes.
The model file names no subsystems; reactions are grouped by the subsystem or pathway that their identifiers have in BiGG, VMH, KEGG or MetaCyc, so a group may be only a fragment of its pathway.
The model names genes by KEGG entries, such as nfa:NFA_42320. These are probably homologs, not this organism's own genes.

- 2 Pyruvate + H+ -> ALCTT + CO2 in the cytosol. Acetolactate Synthase (EC 2.2.1.6), encoded by nfa:NFA_42320 or ntp:CRH09_28500.
- NADPH + H+ + ALCTT <-> NADP + 2,3-Dihydroxy-isovalerate in the cytosol. 2,3-Dihydroxy-3-Methylbutanoate:Nadp+ Oxidoreductase (Isomerizing) (EC 1.1.1.86), encoded by ncy:NOCYR_3964.
- 2,3-Dihydroxy-isovalerate -> H2O + 3-Methyl-2-oxobutanoate in the cytosol. 2,3-Dihydroxy-3-methylbutanoate hydro-lyase (EC 4.2.1.9), encoded by nfa:NFA_42340 or ncy:NOCYR_1254.
- H2O + 3-Methyl-2-oxobutanoate + 5-10-Methylenetetrahydrofolate <-> 2-Dehydropantoate + Tetrahydrofolate in the cytosol. 3-CH3-2-OXOBUTANOATE-OH-CH3-XFER-RXN (EC 2.1.2.11), encoded by ncy:NOCYR_1725.
- apo-ACP + CoA <-> Adenosine 3-5-bisphosphate + ACP in the cytosol. CoA:apo-[acyl-carrier-protein] pantetheinephosphotransferase (EC 2.7.8.-, 2.7.8.7), encoded by ahm:TL08_17625 or ncy:NOCYR_1267 or ahg:AHOG_18560.
- Pantetheine + ATP <-> Phosphopantetheine + ADP + H+ in the cytosol. ATP:pantothenate 4'-phosphotransferase (EC 2.7.1.33, 2.7.1.34), encoded by ncy:NOCYR_4591 or ncy:NOCYR_0417 or cms:CMS2660.
- ATP + Phosphopantetheine -> PPi + Dephospho-CoA in the cytosol. Pantetheine-Phosphate Adenylyltransferase (EC 2.7.7.3), encoded by nfa:NFA_41890.
- Dephospho-CoA + ATP -> ADP + CoA + H+ in the cytosol. Dephospho-Coa Kinase (EC 2.7.1.24), encoded by ncy:NOCYR_2105.
- ATP + PAN <-> ADP + H+ + 4-phosphopantothenate in the cytosol. ATP:pantothenate 4'-phosphotransferase (EC 2.7.1.33), encoded by ncy:NOCYR_4591 or ncy:NOCYR_0417 or cms:CMS2660.
- 4-phosphopantothenate + CTP + L-Cysteine -> PPi + CMP + 2 H+ + (R)-4'-Phosphopantothenoyl-L-cysteine in the cytosol. (R)-4'-Phosphopantothenate:L-Cysteine Ligase (EC 6.3.2.5), encoded by ncy:NOCYR_3502.
- (R)-4'-Phosphopantothenoyl-L-cysteine + H+ -> Phosphopantetheine + CO2 in the cytosol. N-[(R)-4'-Phosphopantothenoyl]-L-cysteine carboxy-lyase (EC 4.1.1.36), encoded by ncy:NOCYR_3502.
- N-Pantothenoylcysteine + ATP <-> ADP + H+ + (R)-4'-Phosphopantothenoyl-L-cysteine in the cytosol. ATP:pantothenate 4'-phosphotransferase (EC 2.7.1.33), encoded by ncy:NOCYR_4591 or ncy:NOCYR_0417 or cms:CMS2660.

Genes: nfa:NFA_42340, ncy:NOCYR_1254, nfa:NFA_42320, ntp:CRH09_28500, ncy:NOCYR_2105, ncy:NOCYR_3502, ncy:NOCYR_3964, ahm:TL08_17625, ncy:NOCYR_1267, ahg:AHOG_18560, nfa:NFA_41890, ncy:NOCYR_4591, ncy:NOCYR_0417, cms:CMS2660, ncy:NOCYR_1725